One subsystem of SRR9205791.asm1 (Gibbons-Lab/2021_microbiome_course_data), a genome-scale metabolic model of an organism or community that the file does not name: 3 reactions and 4 genes.
The model file names no subsystems; reactions are grouped by the subsystem or pathway that their identifiers have in BiGG, VMH, KEGG or MetaCyc, so a group may be only a fragment of its pathway.

1. Acid phosphatase (FMN), EC 3.1.3.102, 3.1.3.2
   FMN C17H19N4O9P + H2O → Phosphate + Riboflavin C17H20N4O6  (cytosol)
   Genes: k141_39_13 or k141_87_7

2. GTP cyclohydrolase II
   GTP + 3 H2O → 2 5 Diamino 6 hydroxy 4 5 phosphoribosylamino pyrimidine + Formate + 2 H+ + Diphosphate  (cytosol)
   Genes: k141_2_7

3. Diaminohydroxyphosphoribosylaminopyrimidine deaminase
   2 5 Diamino 6 hydroxy 4 5 phosphoribosylamino pyrimidine + H2O + H+ → 5-Amino-6-(5'-phosphoribosylamino)uracil + Ammonium  (cytosol)
   Genes: k141_101_24

Subsystem: Riboflavin metabolism